One subsystem of 1506471.0 (lanl/friendlyNets), a genome-scale metabolic model of Dakarella massiliensis: 5 reactions and 7 genes.
The model file names no subsystems; reactions are grouped by the subsystem or pathway that their identifiers have in BiGG, VMH, KEGG or MetaCyc, so a group may be only a fragment of its pathway.

reaction | equation | compartment | EC | gene rule | PMID
(R)-Glycerate:NAD+ oxidoreductase | NAD + Glycerate ⇌ Tartronate semialdehyde + NADH + H+ | cytosol | 1.1.1.60 | WP_022443162.1 | -
(R)-Glycerate:NADP+ oxidoreductase | NADP + Glycerate ⇌ NADPH + H+ + Tartronate semialdehyde | cytosol | 1.1.1.60 | WP_022443162.1 | -
(R,R)-tartrate hydro-lyase (oxaloacetate-forming) | Tartrate → H2O + Oxaloacetate | cytosol | 4.2.1.32 | WP_049686845.1 or WP_022444838.1 | -
Formate:NAD+ oxidoreductase | NAD + Formate → NADH + CO2 | cytosol | 1.17.1.9, 1.2.1.2 | WP_049686825.1 or WP_082164477.1 or WP_049686749.1 | -
2-Phosphoglycolate phosphohydrolase | 2-Phosphoglycolate + H2O → Glycolate + Phosphate | cytosol | 3.1.3.18 | WP_049687279.1 | -

Subsystem: Glyoxylate and dicarboxylate metabolism